Fatty acid activation in an organism or community that the file does not name
Subsystem of 4359 (SBRG/Pseudomonas_putida_GEMs), a genome-scale metabolic model of an organism or community that the file does not name. It holds 7 reactions and 2 genes.
The model file names no subsystems; reactions are grouped by the subsystem or pathway that their identifiers have in BiGG, VMH, KEGG or MetaCyc, so a group may be only a fragment of its pathway.

reaction | equation | compartment | EC | gene rule | PMID
C160 fatty acid activation | ATP + CoA + Hexadecanoate (n-C16:0) → AMP + Palmitoyl-CoA (n-C16:0CoA) + Diphosphate | cytosol | 6.2.1.3 | PP_4549 or PP_4550 | -
fatty acid CoA ligase hexadecenoate | ATP + CoA + Hexadecenoate (n-C16:1) → AMP + Hexadecenoyl-CoA (n-C16:1CoA) + Diphosphate | cytosol | 6.2.1.3 | PP_4549 or PP_4550 | -
C180 fatty acid activation | ATP + CoA + Octadecanoate (n-C18:0) → AMP + Diphosphate + Stearoyl-CoA (n-C18:0CoA) | cytosol | 6.2.1.3 | PP_4549 or PP_4550 | -
fatty acid CoA ligase | ATP + CoA + Vaccenic acid → AMP + Diphosphate + Vaccenyl coenzyme A | cytosol | 6.2.1.3 | PP_4549 or PP_4550 | -
C181 fatty acid activation | ATP + CoA + Octadecenoate (n-C18:1) → AMP + Octadecenoyl-CoA (n-C18:1CoA) + Diphosphate | cytosol | 6.2.1.3 | PP_4549 or PP_4550 | -
fatty acid CoA ligase | ATP + CoA + Linoleic acid (all cis C18:2) n-6 → AMP + Linoleic coenzyme A + Diphosphate | cytosol | 6.2.1.3 | PP_4549 or PP_4550 | -
fatty acid CoA ligase octanoate | ATP + CoA + Octanoate (n-C8:0) → AMP + Octanoyl-CoA (n-C8:0CoA) + Diphosphate | cytosol | 6.2.1.2 | PP_4549 or PP_4550 | -